Cysteine and methionine metabolism in Gardnerella vaginalis
Subsystem of 2702.493 (emmamglass/bacterialvaginosis_interactions), a genome-scale metabolic model of Gardnerella vaginalis. It holds 15 reactions and 14 genes.
The model file names no subsystems; reactions are grouped by the subsystem or pathway that their identifiers have in BiGG, VMH, KEGG or MetaCyc, so a group may be only a fragment of its pathway.
Gene identifiers with a prefix, such as gvh:HMPREF9231_1204, appear to be sequence matches in KEGG and can belong to other species.

1. 5'-methylthioadenosine nucleosidase (rxn30734_c), EC 3.2.2.16, 3.2.2.9
   5-Methylthioadenosine + H2O <=> 5-Methylthio-D-ribose + Adenine  (cytosol)
   Genes: gvh:HMPREF9231_1204 or gvg:HMPREF0421_20379

2. S-Adenosyl-L-homocysteine homocysteinylribohydrolase (rxn00143_c), EC 3.2.2.9
   S-Adenosyl-homocysteine + H2O <=> S-Ribosylhomocysteine + Adenine  (cytosol)
   Genes: gvh:HMPREF9231_1204 or gvg:HMPREF0421_20379

3. S-(5-deoxy-D-ribos-5-yl)-L-homocysteine homocysteine-lyase[(4S)-4,5-dihydroxypentan-2,3-dione-forming] (rxn14169_c), EC 4.4.1.21
   S-Ribosylhomocysteine => N-(3-Oxododecanoyl)homoserine lactone + Homocysteine  (cytosol)
   Genes: gvg:HMPREF0421_20913

4. ADENOSYLHOMOCYSTEINASE-RXN (rxn33400_c), EC 3.3.1.1
   H2O + S-Adenosyl-homocysteine <=> Homocysteine + Adenosine  (cytosol)
   Genes: gvg:HMPREF0421_20382

5. 5-Methyltetrahydrofolate:L-homocysteine S-methyltransferase (rxn35345_c), EC 2.1.1.13
   Homocysteine + 5-Methyltetrahydrofolate <=> L-Methionine + Tetrahydrofolate  (cytosol)
   Genes: daa:AKL17_2636

6. Methionine Adenosyltransferase (rxn28979_c), EC 2.5.1.6
   H2O + ATP + L-Methionine => Phosphate + PPi + S-Adenosyl-L-methionine + H+  (cytosol)
   Genes: gvh:HMPREF9231_0802

7. DNA (cytosine-5-)-methyltransferase (rxn35283_c), EC 2.1.1.37
   DNA cytosine + S-Adenosyl-L-methionine <=> DNA 5-methylcytosine + S-Adenosyl-homocysteine + H+  (cytosol)
   Genes: ank:AnaeK_3948

8. 5-Methyltetrahydropteroyltriglutamate---Homocysteine S-Methyltransferase (rxn35284_c), EC 2.1.1.14
   Homocysteine + 5-Methyltetrahydropteroyltri-L-glutamate => L-Methionine + Tetrahydropteroyltri-L-glutamate  (cytosol)
   Genes: gvh:HMPREF9231_0819

9. 3-Mercaptolactate:NAD+ oxidoreductase (rxn02228_c), EC 1.1.1.27
   3-Mercaptolactate + NAD <=> Mercaptopyruvate + NADH + H+  (cytosol)
   Genes: gvg:HMPREF0421_20527 or gva:HMPREF0424_0663

10. CGT (rxn34671_c), EC 2.6.1.1, 2.6.1.3
   L-Glutamate + Mercaptopyruvate <=> 2-Oxoglutarate + L-Cysteine  (cytosol)
   Genes: gvg:HMPREF0421_20325

11. L-Cysteate:2-oxoglutarate aminotransferase (rxn33740_c), EC 2.6.1.1
   L-Cysteate + 2-Oxoglutarate <=> 3-Sulfopyruvate + L-Glutamate  (cytosol)
   Genes: gvg:HMPREF0421_20325

12. 3-Sulfino-L-Alanine:2-Oxoglutarate Aminotransferase (rxn33295_c), EC 2.6.1.1
   3-Sulfinoalanine + 2-Oxoglutarate <=> 3-Sulfinopyruvate + L-Glutamate  (cytosol)
   Genes: gvg:HMPREF0421_20325

13. L-Serine hydro-lyase (deaminating) (rxn00426_c), EC 4.3.1.17
   L-Serine <=> Dehydroalanine + H2O  (cytosol)
   Genes: gvh:HMPREF9231_1100

14. Serine Acetyltransferase (rxn27109_c), EC 2.3.1.30
   Acetyl-CoA + L-Serine <=> O-Acetyl-L-serine + CoA  (cytosol)
   Genes: mpl:Mpal_1220

15. Cysteine Synthase (rxn32343_c), EC 2.5.1.47, 2.5.1.65
   H2S + O-Acetyl-L-serine => Acetate + L-Cysteine  (cytosol)
   Genes: pfla:Pflav_073950

Genes: gvh:HMPREF9231_1204, gvg:HMPREF0421_20379, gvg:HMPREF0421_20527, gva:HMPREF0424_0663, gvg:HMPREF0421_20382, gvh:HMPREF9231_1100, daa:AKL17_2636, ank:AnaeK_3948, gvh:HMPREF9231_0802, gvh:HMPREF9231_0819, mpl:Mpal_1220, gvg:HMPREF0421_20913, gvg:HMPREF0421_20325, pfla:Pflav_073950